One subsystem of Generated by homology with MetaCyc database (JunGeng/Microbiota-D3), a genome-scale metabolic model of Limosilactobacillus vaginalis DSM 5837 = ATCC 49540: 6 reactions and 7 genes.

reaction | equation | compartment | EC | gene rule | PMID
dihydroorotase;dihydrooratase | (S)-dihydroorotate + H2O <-> N-carbamoyl-L-aspartate + H+ | system | 3.5.2.3 | pyrC | -
aspartate carbamoyltransferase;aspartate transcarbamylase | carbamoyl phosphate + L-aspartate <-> N-carbamoyl-L-aspartate + H+ + phosphate | system | 2.1.3.2 | WP_003717437.1 | -
carbamoyl phosphate synthase;carbamoyl-phosphate synthetase;carbamoyl phosphate synthetase;glutamine-dependent carbamoyl-phosphate synthase;carbamoyl-phosphate synthase (glutamine-hydrolysing) | 2 ATP + L-glutamine + hydrogencarbonate + H2O -> 2 ADP + carbamoyl phosphate + L-glutamate + 2 H+ + phosphate | system | 6.3.5.5 | N4627_RS04970 or N4627_RS04975 | -
orotidine-5'-phosphate decarboxylase;orotidine 5'-phosphate decarboxylase | orotidine 5'-phosphate + H+ -> CO2 + UMP | system | 4.1.1.23 | WP_003716244.1 | -
dihydroorotate dehydrogenase | (S)-dihydroorotate + NAD+ -> NADH + orotate + H+ | system | 1.3.1.14 | WP_003717439.1 | -
orotate phosphoribosyltransferase | orotidine 5'-phosphate + diphosphate <-> orotate + 5-phospho-alpha-D-ribose 1-diphosphate | system | 2.4.2.10 | pyrE | -

Subsystem: UMP biosynthesis III